One subsystem of Generated by homology with MetaCyc database (JunGeng/Microbiota-D3), a genome-scale metabolic model of Lachnospiraceae bacterium: 12 reactions and 25 genes.

reaction | equation | compartment | EC | gene rule | PMID
L-lactate dehydrogenase | (S)-lactate + NAD+ ⇌ NADH + H+ + pyruvate | system | 1.1.1.27 | WP_009255313.1 or WP_016359956.1 | -
glucokinase;alpha-D-glucopyranose 6-kinase;ATP:D-glucose 6-phosphotransferase;hexokinase | ATP + D-Glucose → ADP + D-glucose-6-phosphate + H+ | system | 2.7.1.1, 2.7.1.2 | WP_009251201.1 or WP_009251206.1 or WP_009251560.1 or WP_009253530.1 or WP_009253658.1 or WP_009256199.1 or WP_016360066.1 | -
phosphohexose isomerase;phosphoglucose isomerase;glucose-6-phosphate isomerase;Glucose-6-phosphate isomerase;glucose 6-phosphate isomerase | D-glucose-6-phosphate ⇌ beta-D-fructofuranose 6-phosphate | system | 5.3.1.9 | WP_009256528.1 | -
glyceraldehyde-3-phosphate dehydrogenase;NAD-dependent glyceraldehyde-3-phosphate dehydrogenase;NAD+-dependent glyceraldehyde-3-phosphate dehydrogenase;glyceraldehyde 3-phosphate dehydrogenase | D-glyceraldehyde 3-phosphate + NAD+ + phosphate ⇌ 3-phospho-D-glyceroyl-phosphate + NADH + H+ | system | 1.2.1.12 | WP_009252973.1 | -
phosphoglycerate kinase;3-phosphoglycerate kinase | ATP + 3-phospho-D-glycerate ⇌ ADP + 3-phospho-D-glyceroyl-phosphate | system | 2.7.2.3 | WP_009252972.1 | -
acetate kinase | acetate + ATP ⇌ acetyl phosphate + ADP | system | 2.7.2.1 | WP_009256030.1 or WP_009256456.1 | -
2,3-bisphosphoglycerate-independent phosphoglycerate mutase;2,3-bisphosphoglycerate-dependent phosphoglycerate mutase;cofactor-independent phosphoglycerate mutase | 2-phospho-D-glycerate ⇌ 3-phospho-D-glycerate | system | 5.4.2.12 | WP_009250866.1 or WP_009252902.1 | -
enolase;phosphoglycerate enolase;phosphopyruvate hydratase | 2-phospho-D-glycerate ⇌ phosphoenolpyruvate + H2O | system | 4.2.1.11 | WP_009251089.1 or WP_009252897.1 | -
pyruvate kinase | ADP + phosphoenolpyruvate + H+ → ATP + pyruvate | system | 2.7.1.40 | WP_009254865.1 | -
transketolase;sedoheptulose-7-phosphate:D-glyceraldehyde-3-phosphate glycoaldehyde transferase | Sedoheptulose7-phosphate + D-glyceraldehyde 3-phosphate ⇌ ribose-5-phosphate + D-xylulose 5-phosphate | system | 2.2.1.1 | WP_009254806.1 or WP_009255259.1 or WP_025485588.1 | -
ribose-5-phosphate isomerase;ribose-5-phosphate isomerase A;ribose 5-phosphate isomerase | ribose-5-phosphate ⇌ D-ribulose 5-phosphate | system | 5.3.1.6 | WP_009255710.1 or WP_025482503.1 | -
ribulose-phosphate 3-epimerase;ribulose phosphate 3-epimerase;pentose-5-phosphate 3-epimerase | D-ribulose 5-phosphate ⇌ D-xylulose 5-phosphate | system | 5.1.3.1 | WP_009254804.1 | -

Genes: WP_009255313.1, WP_016359956.1, WP_009251201.1, WP_009251206.1, WP_009251560.1, WP_009253530.1, WP_009253658.1, WP_009256199.1, WP_016360066.1, WP_009252973.1, WP_009256030.1, WP_009256456.1, WP_009250866.1, WP_009252902.1, WP_009251089.1, WP_009252897.1, WP_009254806.1, WP_009255259.1, WP_025485588.1, WP_009254804.1, WP_009255710.1, WP_025482503.1, WP_009252972.1, WP_009256528.1, WP_009254865.1

Subsystem: Bifidobacterium shunt